Nucleotide metabolism - Psychrobacter urativorans
KEGG pathway pur01232
Organism: Psychrobacter urativorans (Prokaryotes > Bacteria > other Gammaproteobacteria > Psychrobacter)
Projected from a reference pathway through KEGG orthologs, so not all of it need apply to this organism.
Class: Pathway map

## Deoxyribonucleotide biosynthesis, ADP/GDP/CDP/UDP => dATP/dGTP/dCTP/dUTP (module M00053, complete in this genome)
1) ADP => dADP. dADP + Thioredoxin disulfide + H2O <=> Thioredoxin + ADP (R02017, EC 1.17.4.1). Catalysed by ribonucleoside-diphosphate reductase alpha chain: AOC03_02010; ribonucleoside-diphosphate reductase beta chain: AOC03_02025.
2) dADP <=> dATP. ATP + dADP <=> ADP + dATP (R01137, EC 2.7.4.6). Catalysed by nucleoside-diphosphate kinase: AOC03_02310.
3) New starting compound: GDP => dGDP. dGDP + Thioredoxin disulfide + H2O <=> GDP + Thioredoxin (R02019, EC 1.17.4.1). Catalysed by ribonucleoside-diphosphate reductase alpha chain: AOC03_02010; ribonucleoside-diphosphate reductase beta chain: AOC03_02025.
4) dGDP <=> dGTP. ATP + dGDP <=> ADP + dGTP (R01857, EC 2.7.4.6). Catalysed by nucleoside-diphosphate kinase: AOC03_02310.
5) New starting compound: CDP => dCDP. dCDP + Thioredoxin disulfide + H2O <=> Thioredoxin + CDP (R02024, EC 1.17.4.1). Catalysed by ribonucleoside-diphosphate reductase alpha chain: AOC03_02010; ribonucleoside-diphosphate reductase beta chain: AOC03_02025.
6) dCDP <=> dCTP. ATP + dCDP <=> ADP + dCTP (R02326, EC 2.7.4.6). Catalysed by nucleoside-diphosphate kinase: AOC03_02310.
7) New starting compound: UDP <=> dUDP. dUDP + Thioredoxin disulfide + H2O <=> Thioredoxin + UDP (R02018, EC 1.17.4.1). Catalysed by ribonucleoside-diphosphate reductase alpha chain: AOC03_02010; ribonucleoside-diphosphate reductase beta chain: AOC03_02025.
8) dUDP <=> dUTP. ATP + dUDP <=> ADP + dUTP (R02331, EC 2.7.4.6). Catalysed by nucleoside-diphosphate kinase: AOC03_02310.

## Pyrimidine deoxyribonucleotide biosynthesis, UDP => dTTP (module M00938, complete in this genome)
1) UDP <=> dUDP. Reaction R02018 (AOC03_02010, AOC03_02025), as in step 7 of module M00053.
2) dUDP <=> dUTP. Reaction R02331 (AOC03_02310), as in step 8 of module M00053.
3) dUTP => dUMP. dUTP + H2O <=> dUMP + Diphosphate (R02100, EC 3.6.1.23). Catalysed by dUTP diphosphatase: AOC03_03365.
4) dUMP => dTMP. dUMP + 5,10-Methylenetetrahydrofolate <=> Dihydrofolate + dTMP (R02101, EC 2.1.1.45). Catalysed by thymidylate synthase: AOC03_05605.
5) dTMP => dTDP. ATP + dTMP <=> ADP + dTDP (R02094, EC 2.7.4.9). Catalysed by dTMP kinase: AOC03_07195.
6) dTDP <=> dTTP. ATP + dTDP <=> ADP + dTTP (R02093, EC 2.7.4.6). Catalysed by nucleoside-diphosphate kinase: AOC03_02310.

## Guanine ribonucleotide biosynthesis, IMP => GDP,GTP (module M00050, complete in this genome)
1) IMP => Xanthosine 5'-phosphate. IMP + NAD+ + H2O <=> Xanthosine 5'-phosphate + NADH + H+ (R01130, EC 1.1.1.205). Catalysed by IMP dehydrogenase: AOC03_11770.
2) Xanthosine 5'-phosphate => GMP. ATP + Xanthosine 5'-phosphate + Ammonia <=> AMP + Diphosphate + GMP (R01230, EC 6.3.5.2). Catalysed by GMP synthase (glutamine-hydrolysing): guaA (AOC03_06500). Alternatively: ATP + Xanthosine 5'-phosphate + L-Glutamine + H2O <=> AMP + Diphosphate + GMP + L-Glutamate (R01231, EC 6.3.5.2). Catalysed by GMP synthase (glutamine-hydrolysing): guaA.
3) GMP <=> GDP. ATP + GMP <=> ADP + GDP (R00332, EC 2.7.4.8). Catalysed by guanylate kinase: AOC03_04095.
4) GDP <=> GTP. ATP + GDP <=> ADP + GTP (R00330, EC 2.7.4.6). Catalysed by nucleoside-diphosphate kinase: AOC03_02310.

## Pyrimidine ribonucleotide biosynthesis, UMP => UDP/UTP,CDP/CTP (module M00052, complete in this genome)
1) UMP <=> UDP. ATP + UMP <=> ADP + UDP (R00158, EC 2.7.4.22). Catalysed by uridylate kinase: AOC03_10635.
2) UDP <=> UTP. ATP + UDP <=> ADP + UTP (R00156, EC 2.7.4.6). Catalysed by nucleoside-diphosphate kinase: AOC03_02310.
3) UTP => CTP. ATP + UTP + Ammonia <=> ADP + Orthophosphate + CTP (R00571, EC 6.3.4.2). Catalysed by CTP synthase: pyrG (AOC03_09635). Alternatively: ATP + UTP + L-Glutamine + H2O <=> ADP + Orthophosphate + CTP + L-Glutamate (R00573, EC 6.3.4.2). Catalysed by CTP synthase: pyrG.
4) CTP <=> CDP. ATP + CDP <=> ADP + CTP (R00570, EC 2.7.4.6). Catalysed by nucleoside-diphosphate kinase: AOC03_02310.

## Adenine ribonucleotide degradation, AMP => Urate (module M00958, complete in this genome)
1) AMP => IMP. Reaction R00181. No gene is listed for this step.
2) IMP => Inosine. IMP + H2O <=> Inosine + Orthophosphate (R01126, EC 3.1.3.5). Catalysed by 5'-nucleotidase: AOC03_05325; 5'/3'-nucleotidase: AOC03_02250.
3) From the substrate of step 1: AMP => Adenosine. AMP + H2O <=> Adenosine + Orthophosphate (R00183, EC 3.1.3.5). Catalysed by 5'-nucleotidase: AOC03_05325; 5'/3'-nucleotidase: AOC03_02250.
4) Adenosine => Inosine. Adenosine + H2O <=> Inosine + Ammonia (R01560, EC 3.5.4.4). Catalysed by purine-nucleoside/S-methyl-5'-thioadenosine phosphorylase / adenosine deaminase: AOC03_01965.
5) Inosine <=> Hypoxanthine. Inosine + Orthophosphate <=> Hypoxanthine + alpha-D-Ribose 1-phosphate (R01863, EC 2.4.2.1). Catalysed by purine-nucleoside/S-methyl-5'-thioadenosine phosphorylase / adenosine deaminase: AOC03_01965; purine/pyrimidine-nucleoside phosphorylase: AOC03_02430, AOC03_06730.
6) Hypoxanthine => Xanthine. Hypoxanthine + NAD+ + H2O <=> Xanthine + NADH + H+ (R01768, EC 1.17.1.4). Catalysed by xanthine dehydrogenase small subunit: AOC03_01890; xanthine dehydrogenase large subunit: AOC03_01885.
7) Xanthine => Urate. Xanthine + NAD+ + H2O <=> Urate + NADH + H+ (R02103, EC 1.17.1.4). Catalysed by xanthine dehydrogenase small subunit: AOC03_01890; xanthine dehydrogenase large subunit: AOC03_01885.

## Adenine ribonucleotide biosynthesis, IMP => ADP,ATP (module M00049, complete in this genome)
1) IMP => N6-(1,2-Dicarboxyethyl)-AMP. GTP + IMP + L-Aspartate <=> GDP + Orthophosphate + N6-(1,2-Dicarboxyethyl)-AMP (R01135, EC 6.3.4.4). Catalysed by adenylosuccinate synthase: AOC03_02320.
2) N6-(1,2-Dicarboxyethyl)-AMP => AMP. N6-(1,2-Dicarboxyethyl)-AMP <=> Fumarate + AMP (R01083, EC 4.3.2.2). Catalysed by adenylosuccinate lyase: AOC03_00470.
3) AMP <=> ADP. ATP + AMP <=> 2 ADP (R00127, EC 2.7.4.3). Catalysed by adenylate kinase: AOC03_02975.
4) ADP <=> ATP. ATP + NDP <=> ADP + Nucleoside triphosphate (R00331, EC 2.7.4.6). Catalysed by nucleoside-diphosphate kinase: AOC03_02310.

## Guanine ribonucleotide degradation, GMP => Urate (module M00959, complete in this genome)
1) GMP => Guanosine. GMP + H2O <=> Guanosine + Orthophosphate (R01227, EC 3.1.3.5). Catalysed by 5'-nucleotidase: AOC03_05325; 5'/3'-nucleotidase: AOC03_02250.
2) Guanosine <=> Guanine. Guanosine + Orthophosphate <=> Guanine + alpha-D-Ribose 1-phosphate (R02147, EC 2.4.2.1). Catalysed by purine-nucleoside/S-methyl-5'-thioadenosine phosphorylase / adenosine deaminase: AOC03_01965; purine/pyrimidine-nucleoside phosphorylase: AOC03_02430, AOC03_06730.
3) Guanine => Xanthine. Guanine + H2O <=> Xanthine + Ammonia (R01676, EC 3.5.4.3). Catalysed by guanine deaminase: AOC03_01875.
4) Xanthine => Urate. Reaction R02103 (AOC03_01890, AOC03_01885), as in step 7 of module M00958.

## Further reactions
Adenine <=> AMP. AMP + Diphosphate <=> Adenine + 5-Phospho-alpha-D-ribose 1-diphosphate (R00190, EC 2.4.2.7). Catalysed by adenine phosphoribosyltransferase: AOC03_00775.
Hypoxanthine => IMP. IMP + Diphosphate <=> Hypoxanthine + 5-Phospho-alpha-D-ribose 1-diphosphate (R01132, EC 2.4.2.8). Catalysed by hypoxanthine phosphoribosyltransferase: AOC03_01090.
dGTP => Deoxyguanosine. dGTP + H2O <=> Deoxyguanosine + Triphosphate (R01856, EC 3.1.5.1). Catalysed by dGTPase: AOC03_02500.
dGMP => Deoxyguanosine. dGMP + H2O <=> Deoxyguanosine + Orthophosphate (R01968, EC 3.1.3.5). Catalysed by 5'-nucleotidase: AOC03_05325; 5'/3'-nucleotidase: AOC03_02250.
Guanine => GMP. GMP + Diphosphate <=> Guanine + 5-Phospho-alpha-D-ribose 1-diphosphate (R01229, EC 2.4.2.8). Catalysed by hypoxanthine phosphoribosyltransferase: AOC03_01090.
dGMP <=> dGDP. ATP + dGMP <=> ADP + dGDP (R02090, EC 2.7.4.8). Catalysed by guanylate kinase: AOC03_04095.
Cytosine => Uracil. Cytosine + H2O <=> Uracil + Ammonia (R00974, EC 3.5.4.1). Catalysed by cytosine/creatinine deaminase: AOC03_04400, AOC03_04620.
Uracil => UMP. UMP + Diphosphate <=> Uracil + 5-Phospho-alpha-D-ribose 1-diphosphate (R00966, EC 2.4.2.9). Catalysed by uracil phosphoribosyltransferase: upp (AOC03_05360).
UMP => Uridine. UMP + H2O <=> Uridine + Orthophosphate (R00963, EC 3.1.3.5). Catalysed by 5'-nucleotidase: AOC03_05325; 5'/3'-nucleotidase: AOC03_02250.
Uridine <=> Uracil. Uridine + Orthophosphate <=> Uracil + alpha-D-Ribose 1-phosphate (R01876, EC 2.4.2.2). Catalysed by purine/pyrimidine-nucleoside phosphorylase: AOC03_02430, AOC03_06730.
CMP => Cytidine. CMP + H2O <=> Cytidine + Orthophosphate (R00511, EC 3.1.3.5). Catalysed by 5'-nucleotidase: AOC03_05325; 5'/3'-nucleotidase: AOC03_02250.
CMP <=> CDP. ATP + CMP <=> ADP + CDP (R00512, EC 2.7.4.25). Catalysed by CMP/dCMP kinase: AOC03_10830.
Cytidine <=> Cytosine. Cytidine + Orthophosphate <=> Cytosine + alpha-D-Ribose 1-phosphate (R02296, EC 2.4.2.2). Catalysed by purine/pyrimidine-nucleoside phosphorylase: AOC03_02430, AOC03_06730.
dUMP => dUDP. ATP + dUMP <=> ADP + dUDP (R02098, EC 2.7.4.9). Catalysed by dTMP kinase: AOC03_07195.
dUMP => Deoxyuridine. dUMP + H2O <=> Deoxyuridine + Orthophosphate (R02102, EC 3.1.3.5). Catalysed by 5'-nucleotidase: AOC03_05325; 5'/3'-nucleotidase: AOC03_02250.
dCMP => Deoxycytidine. dCMP + H2O <=> Deoxycytidine + Orthophosphate (R01664, EC 3.1.3.5). Catalysed by 5'-nucleotidase: AOC03_05325; 5'/3'-nucleotidase: AOC03_02250.
dCMP <=> dCDP. ATP + dCMP <=> ADP + dCDP (R01665, EC 2.7.4.25). Catalysed by CMP/dCMP kinase: AOC03_10830.
dCTP => dUTP. dCTP + H2O <=> dUTP + Ammonia (R02325, EC 3.5.4.13). Catalysed by dCTP deaminase: dcd (AOC03_02680).
dTMP => Thymidine. dTMP + H2O <=> Thymidine + Orthophosphate (R01569, EC 3.1.3.5). Catalysed by 5'-nucleotidase: AOC03_05325; 5'/3'-nucleotidase: AOC03_02250.
Thymidine <=> Thymine. Thymidine + Orthophosphate <=> Thymine + 2-Deoxy-D-ribose 1-phosphate (R01570, EC 2.4.2.2). Catalysed by purine/pyrimidine-nucleoside phosphorylase: AOC03_02430, AOC03_06730.
dTTP => dTMP. dTTP + H2O <=> dTMP + Diphosphate (R11323, EC 3.6.1.9, 3.6.1.-). Catalysed by nucleoside triphosphate diphosphatase: AOC03_07015; nucleoside triphosphate pyrophosphatase: AOC03_03845.
Adenosine <=> Adenine. Adenosine + Orthophosphate <=> Adenine + alpha-D-Ribose 1-phosphate (R01561, EC 2.4.2.1). Catalysed by purine-nucleoside/S-methyl-5'-thioadenosine phosphorylase / adenosine deaminase: AOC03_01965; purine/pyrimidine-nucleoside phosphorylase: AOC03_02430, AOC03_06730.
Xanthine => Xanthosine 5'-phosphate. Xanthosine 5'-phosphate + Diphosphate <=> Xanthine + 5-Phospho-alpha-D-ribose 1-diphosphate (R02142, EC 2.4.2.8). Catalysed by hypoxanthine phosphoribosyltransferase: AOC03_01090.
Xanthosine 5'-phosphate => Xanthosine. Xanthosine 5'-phosphate + H2O <=> Xanthosine + Orthophosphate (R02719, EC 3.1.3.5). Catalysed by 5'-nucleotidase: AOC03_05325; 5'/3'-nucleotidase: AOC03_02250.
Xanthosine <=> Xanthine. Xanthosine + Orthophosphate <=> Xanthine + alpha-D-Ribose 1-phosphate (R02297, EC 2.4.2.1). Catalysed by purine/pyrimidine-nucleoside phosphorylase: AOC03_02430, AOC03_06730.
ATP => AMP. ATP + H2O <=> AMP + Diphosphate (R00087, EC 3.6.1.9). Catalysed by nucleoside triphosphate diphosphatase: AOC03_07015.
GTP => GMP. GTP + H2O <=> GMP + Diphosphate (R00426, EC 3.6.1.9). Catalysed by nucleoside triphosphate diphosphatase: AOC03_07015.
UTP => UMP. UTP + H2O <=> UMP + Diphosphate (R00662, EC 3.6.1.9, 3.6.1.-). Catalysed by nucleoside triphosphate diphosphatase: AOC03_07015; nucleoside triphosphate pyrophosphatase: AOC03_03845; UTP pyrophosphatase: AOC03_02775.
CTP => CMP. CTP + H2O <=> CMP + Diphosphate (R00515, EC 3.6.1.9, 3.6.1.-). Catalysed by nucleoside triphosphate diphosphatase: AOC03_07015; nucleoside triphosphate pyrophosphatase: AOC03_03845.
XTP => Xanthosine 5'-phosphate. XTP + H2O <=> Xanthosine 5'-phosphate + Diphosphate (R02720, EC 3.6.1.66). Catalysed by XTP/dITP diphosphohydrolase: AOC03_05190.
dIDP <=> dITP. ATP + dIDP <=> ADP + dITP (R03530, EC 2.7.4.6). Catalysed by nucleoside-diphosphate kinase: AOC03_02310.
dITP => 2'-Deoxyinosine 5'-phosphate. dITP + H2O <=> 2'-Deoxyinosine 5'-phosphate + Diphosphate (R03531, EC 3.6.1.66). Catalysed by XTP/dITP diphosphohydrolase: AOC03_05190.
2'-Deoxyinosine 5'-phosphate => Deoxyinosine. 2'-Deoxyinosine 5'-phosphate + H2O <=> Deoxyinosine + Orthophosphate (R12958, EC 3.1.3.5). Catalysed by 5'-nucleotidase: AOC03_05325; 5'/3'-nucleotidase: AOC03_02250.
IDP <=> ITP. ATP + IDP <=> ADP + ITP (R00722, EC 2.7.4.6). Catalysed by nucleoside-diphosphate kinase: AOC03_02310.
dAMP <=> dADP. ATP + dAMP <=> ADP + dADP (R01547, EC 2.7.4.3). Catalysed by adenylate kinase: AOC03_02975.
dAMP => Deoxyadenosine. dAMP + H2O <=> Deoxyadenosine + Orthophosphate (R02088, EC 3.1.3.5). Catalysed by 5'-nucleotidase: AOC03_05325; 5'/3'-nucleotidase: AOC03_02250.

## Modules complete in this genome
Adenine ribonucleotide biosynthesis, IMP => ADP,ATP (M00049)
Guanine ribonucleotide biosynthesis, IMP => GDP,GTP (M00050)
Pyrimidine ribonucleotide biosynthesis, UMP => UDP/UTP,CDP/CTP (M00052)
Deoxyribonucleotide biosynthesis, ADP/GDP/CDP/UDP => dATP/dGTP/dCTP/dUTP (M00053)
Pyrimidine deoxyribonucleotide biosynthesis, UDP => dTTP (M00938)
Guanine ribonucleotide degradation, GMP => Urate (M00959)
Adenine ribonucleotide degradation, AMP => Urate (M00958)
